One subsystem of KBase model GCF_001709315.1, a genome-scale metabolic model of Pantoea agglomerans: 7 reactions and 5 genes.
The model file names no subsystems; reactions are grouped by the subsystem or pathway that their identifiers have in BiGG, VMH, KEGG or MetaCyc, so a group may be only a fragment of its pathway.

reaction | equation | compartment | EC | gene rule | PMID
(2S,3S)-3-hydroxy-2-methylbutanoyl-CoA:NAD+ oxidoreductase | NAD + 2-methyl-3-hydroxy-butyryl-CoA ⇌ NADH + H+ + 2-Methylacetoacetyl-CoA | cytosol | 1.1.1.178, 1.1.1.35 | BEE12_RS01355 and BEE12_RS07725 | -
acetyl-CoA:propanoyl-CoA 2-C-acetyltransferase | Acetyl-CoA + Propionyl-CoA ⇌ CoA + 2-Methylacetoacetyl-CoA | cytosol | 2.3.1.16, 2.3.1.9 | BEE12_RS01360 and BEE12_RS07720 | -
L-Isoleucine:2-oxoglutarate aminotransferase | 2-Oxoglutarate + L-Isoleucine ⇌ L-Glutamate + 3MOP | cytosol | 2.6.1.42 | BEE12_RS06010 | -
L-Valine:2-oxoglutarate aminotransferase | 2-Oxoglutarate + L-Valine ⇌ L-Glutamate + 3-Methyl-2-oxobutanoate | cytosol | 2.6.1.42, 2.6.1.6 | BEE12_RS06010 | -
L-Leucine:2-oxoglutarate aminotransferase | 2-Oxoglutarate + L-Leucine ⇌ L-Glutamate + 4MOP | cytosol | 2.6.1.42, 2.6.1.6, 2.6.1.67 | BEE12_RS06010 | -
(S)-3-Hydroxyisobutyryl-CoA hydro-lyase | H2O + Methacrylyl-CoA ⇌ (S)-3-Hydroxyisobutyryl-CoA | cytosol | 4.2.1.17 | BEE12_RS01355 and BEE12_RS07725 | -
(2S,3S)-3-Hydroxy-2-methylbutanoyl-CoA hydro-liase | 2-methyl-3-hydroxy-butyryl-CoA ⇌ H2O + Tiglyl-CoA | cytosol | 4.2.1.17 | BEE12_RS01355 and BEE12_RS07725 | -

Genes: BEE12_RS01355, BEE12_RS07725, BEE12_RS06010, BEE12_RS01360, BEE12_RS07720

Subsystem: Valine, leucine and isoleucine degradation